AGORA2 Staphylococcus aureus M0288: Vitamin B12 metabolism
Organism: Staphylococcus aureus M0288
11 reactions and 3 genes.

1. Cobinamide adenyltransferase (CBIAT), EC 2.5.1.17
   ATP + Cobinamide + H+ <=> Adenosyl cobinamide + triphosphate(5-)  (cytosol)

2. Adenosyl cobinamide kinase (ADOCBIK), EC 2.7.1.156
   Adenosyl cobinamide + ATP => Adenosyl cobinamide phosphate + ADP + H+  (cytosol)

3. Adenosyl cobinamide phosphate guanyltransferase (ACBIPGT), EC 2.7.1.156
   Adenosyl cobinamide phosphate + GTP + H+ => Adenosine-GDP-cobinamide + Diphosphate  (cytosol)

4. Adenosylcobalamin 5-phosphate synthase (ADOCBLS), EC 3.1.3.73
   Adenosine-GDP-cobinamide + N1-(alpha-D-ribosyl)-5,6-dimethylbenzimidazole => Adenosylcobalamin + GMP + H+  (cytosol)

5. cob(I)alamin adenosyltransferase (CBLAT), EC 2.5.1.17
   ATP + Cob(I)alamin + H+ <=> Adenosylcobalamin + triphosphate(5-)  (cytosol)

6. Oxygen Independent coproporphyrinogen-III oxidase (CPPPGO2), EC 1.3.99.22
   2 S-Adenosyl-L-methionine + Coproporphyrinogen III => 2 CO2 + 2 5-Deoxyadenosine + 2 L-methionine + Protoporphyrinogen IX  (cytosol)

7. alpha-ribazole 5-phosphate phosphatase (RZ5PP), EC 3.1.3.-
   N1-(5-Phospho-alpha-D-ribosyl)-5,6-dimethylbenzimidazole + H2O => phosphate + N1-(alpha-D-ribosyl)-5,6-dimethylbenzimidazole  (cytosol)

8. S adenosyl L methionine uroporphyrinogen III C methyltransferase (UPP3MT3)
   S-Adenosyl-L-methionine + Uroporphyrinogen III <=> S-Adenosyl-L-homocysteine + H+ + Precorrin 1  (cytosol)
   Genes: B960_RS13860

9. S adenosyl L methionine precorrin 1 C methyltransferase (P1CM)
   S-Adenosyl-L-methionine + Precorrin 1 <=> S-Adenosyl-L-homocysteine + dihydrosirohydrochlorin  (cytosol)
   Genes: B960_RS13860

10. sirohydrochlorin dehydrogenase (NAD) (SHCHD2), EC 1.3.1.76, 2.1.1.107
   dihydrosirohydrochlorin + NAD+ => H+ + NADH + sirohydrochlorin  (cytosol)
   Genes: 1224927.3.1929_2.peg or 1224927.3.2145_1.peg

11. sirohydrochlorin ferrochelatase (SHCHF), EC 2.1.1.107, 1.3.1.76, 4.99.1.4
   Fe2+ + sirohydrochlorin => 3 H+ + Siroheme  (cytosol)

Genes: B960_RS13860, 1224927.3.1929_2.peg, 1224927.3.2145_1.peg